Path2Models BMID000000141506: Polyketide sugar unit biosynthesis
Organism: Prochlorococcus marinus (strain NATL1A)
4 reactions and 5 genes.
The model assigns no subsystems; reactions are grouped by the KEGG pathway of their KEGG reaction, so a group may be only a fragment of its pathway. Arrows are two-way because the pipeline did not curate directions.

- H(+) + dTDP-4-dehydro-6-deoxy-L-mannose(2-) + NADPH <-> NADP(+) + dTDP-6-deoxy-beta-L-mannose in the intracellular. dTDP-6-deoxy-L-talose:NADP+ 4-oxidoreductase (EC 1.1.1.133, 1.1.1.134), encoded by NATL1_08561.
- dTDP-4-dehydro-6-deoxy-L-mannose(2-) <-> dTDP-4-dehydro-6-deoxy-alpha-D-glucose in the intracellular. dTDP-4-dehydro-6-deoxy-D-glucose 3,5-epimerase (EC 5.1.3.13), encoded by NATL1_08551.
- H2O + dTDP-4-dehydro-6-deoxy-alpha-D-glucose <-> dTDP-alpha-D-glucose in the intracellular. dTDPglucose 4,6-hydro-lyase (EC 4.2.1.46), encoded by NATL1_03941 or NATL1_08571.
- H(+) + diphosphate(3-) + dTDP-alpha-D-glucose <-> H(+) + dTTP(3-) + alpha-D-glucose 1-phosphate(2-) in the intracellular. dTTP:alpha-D-glucose-1-phosphate thymidylyltransferase (EC 2.7.7.24, 2.7.7.33), encoded by NATL1_21091.

Genes: NATL1_08561, NATL1_08551, NATL1_03941, NATL1_08571, NATL1_21091